Cardiolipin Biosynthesis CL(18:0/18:1(9Z)/18:1(11Z)/20:0) (SMP0099122, PW100145)

Organism: Drosophila melanogaster
Category: Metabolite Pathway / Metabolic

Summary:
Cardiolipin (CL) is an important component of the inner mitochondrial membrane where it constitutes about 20% of the total lipid composition. It is essential for the optimal function of numerous enzymes that are involved in mitochondrial energy metabolism (Wikipedia). Cardiolipin biosynthesis occurs mainly in the mitochondria, but there also exists an alternative synthesis route for CDP-diacylglycerol that takes place in the endoplasmic reticulum. This second route may supplement this pathway. All membrane-localized enzymes are coloured dark green in the image. First, dihydroxyacetone phosphate (or glycerone phosphate) from glycolysis is used by the cytosolic enzyme glycerol-3-phosphate dehydrogenase [NAD(+)] to synthesize sn-glycerol 3-phosphate. Second, the mitochondrial outer membrane enzyme glycerol-3-phosphate acyltransferase esterifies an acyl-group to the sn-1 position of sn-glycerol 3-phosphate to form 1-acyl-sn-glycerol 3-phosphate (lysophosphatidic acid or LPA). Third, the enzyme 1-acyl-sn-glycerol-3-phosphate acyltransferase converts LPA into phosphatidic acid (PA or 1,2-diacyl-sn-glycerol 3-phosphate) by esterifying an acyl-group to the sn-2 position of the glycerol backbone. PA is then transferred to the inner mitochondrial membrane to continue cardiolipin synthesis. Fourth, magnesium-dependent phosphatidate cytidylyltransferase catalyzes the conversion of PA into CDP-diacylglycerol. Fifth, CDP-diacylglycerol--glycerol-3-phosphate 3-phosphatidyltransferase synthesizes phosphatidylglycerophosphate (PGP). Sixth, phosphatidylglycerophosphatase and protein-tyrosine phosphatase dephosphorylates PGP to form phosphatidylglycerol (PG). Last, cardiolipin synthase catalyzes the synthesis of cardiolipin by transferring a phosphatidyl group from a second CDP-diacylglycerol to PG. It requires a divalent metal cation cofactor.

Steps:
1. NADH + Dihydroxyacetone phosphate + Hydrogen Ion => NAD + Glycerol 3-phosphate; enzyme: Glycerol-3-phosphate dehydrogenase [NAD(+)], cytoplasmic (Gpdh)
2. Stearoyl-CoA + Glycerol 3-phosphate => Coenzyme A + LPA(18:0/0:0); enzyme: BcDNA.GH07066 (mino)
3. LPA(18:0/0:0) + Oleoyl-CoA => Coenzyme A + PA(18:0/18:1(9Z)); enzyme: 1-acyl-sn-glycerol-3-phosphate acyltransferase (Agpat1)
4. Transport: PA(18:0/18:1(9Z)) [Mitochondrial Outer Membrane] => PA(18:0/18:1(9Z)) [Mitochondrial Inner Membrane]
5. Cytidine triphosphate + PA(18:0/18:1(9Z)) => CDP-DG(18:0/18:1(9Z)) + Pyrophosphate; enzyme: Phosphatidate cytidylyltransferase (CdsA-RA); EC 2.7.7.41
6. CDP-DG(18:0/18:1(9Z)) + Glycerol 3-phosphate => Cytidine monophosphate + PGP(18:0/18:1(9Z)); enzyme: CDP-diacylglycerol--glycerol-3-phosphate 3-phosphatidyltransferase (PL D); EC 2.7.8.5
7. Water + PGP(18:0/18:1(9Z)) => PG(18:0/18:1(9Z)) + Phosphate; enzyme: Phosphatidylglycerophosphatase and protein-tyrosine phosphatase 1 (PTPMT1)
8. PG(18:0/18:1(9Z)) + CDP-DG(18:1(11Z)/20:0) => Cytidine monophosphate + CL(18:0/18:1(9Z)/18:1(11Z)/20:0); enzyme: Probable cardiolipin synthase (CMP-forming) (CLS)

Linked pathways:
Glycolysis via Dihydroxyacetone phosphate

Proteins:
Phosphatidate cytidylyltransferase (CdsA-RA, B6IDT4); BcDNA.GH07066 (mino, Q9Y137); 1-acyl-sn-glycerol-3-phosphate acyltransferase (Agpat1, Q9VYJ4); Glycerol-3-phosphate dehydrogenase [NAD(+)], cytoplasmic (Gpdh, Q9VML0); CDP-diacylglycerol--glycerol-3-phosphate 3-phosphatidyltransferase (PL D, Q9VE36); Phosphatidylglycerophosphatase and protein-tyrosine phosphatase 1 (PTPMT1, Q9VCI6); Probable cardiolipin synthase (CMP-forming) (CLS, Q9VBN4)

Metabolites:
CDP-DG(18:0/18:1(9Z)); CDP-DG(18:1(11Z)/20:0); CL(18:0/18:1(9Z)/18:1(11Z)/20:0); Coenzyme A; Cytidine monophosphate; Cytidine triphosphate; Dihydroxyacetone phosphate; Glycerol 3-phosphate; Hydrogen Ion; LPA(18:0/0:0); NAD; NADH; Oleoyl-CoA; PA(18:0/18:1(9Z)); PG(18:0/18:1(9Z)); PGP(18:0/18:1(9Z)); Phosphate; Pyrophosphate; Stearoyl-CoA; Water

References:
PMID 21676256, PMID 22409430, PMID 21985965, PMID 10731132, PMID 12537568, PMID 12537572